Murein Biosynthesis in an organism or community that the file does not name
Subsystem of SRR9220536.asm1 (Gibbons-Lab/2021_microbiome_course_data), a genome-scale metabolic model of an organism or community that the file does not name. It holds 15 reactions and 19 genes.
The model file names no subsystems; reactions are grouped by the subsystem or pathway that their identifiers have in BiGG, VMH, KEGG or MetaCyc, so a group may be only a fragment of its pathway.

reaction | equation | compartment | EC | gene rule | PMID
Murein polymerizing transglycosylase | 2 Undecaprenyl-diphospho-N-acetylmuramoyl-(N-acetylglucosamine)-L-ala-D-glu-meso-2,6-diaminopimeloyl-D-ala-D-ala [cytosol] → 2 H+ [cytosol] + Two linked disacharide pentapeptide murein units (uncrosslinked, middle of chain) [periplasm] + 2 Undecaprenyl diphosphate [cytosol] | several | - | k141_105_249 or k141_105_312 or k141_3_71 or k141_52_161 or (k141_105_312 and k141_178_17) or (k141_178_17 and k141_3_71) or (k141_178_17 and k141_52_161) or (k141_105_254 and k141_105_312 and k141_178_17) or (k141_105_254 and k141_155_191 and k141_178_17) or (k141_105_254 and k141_178_17 and k141_3_71) or (k141_105_254 and k141_178_17 and k141_52_161) | -
Murein crosslinking transpeptidase 1A:(A2pm->D-ala) (periplasm) | Two linked disacharide pentapeptide murein units (uncrosslinked, middle of chain) → D-Alanine + Two disacharide linked murein units, pentapeptide crosslinked tetrapeptide (A2pm->D-ala) (middle of chain) | periplasm | - | k141_105_249 or k141_105_312 or k141_176_53 or k141_52_161 or (k141_105_249 and k141_105_312 and k141_176_53) or (k141_105_249 and k141_176_53 and k141_52_161) | -
Murein D,D-carboxypeptidase (murein5px4p) (periplasm) | H2O + Two disacharide linked murein units, pentapeptide crosslinked tetrapeptide (A2pm->D-ala) (middle of chain) → D-Alanine + Two disacharide linked murein units, tetrapeptide corsslinked tetrapeptide (A2pm->D-ala) (middle of chain) | periplasm | 3.4.16.4 | k141_155_165 or k141_169_70 or k141_176_50 or k141_192_119 or k141_208_40 or k141_31_9 | -
Murein L,D-carboxypeptidase (murein5px4p) (periplasm) | H2O + Two disacharide linked murein units, pentapeptide crosslinked tetrapeptide (A2pm->D-ala) (middle of chain) → D-Alanyl-D-alanine + Two disacharide linked murein units, tripeptide crosslinked tetrapeptide (A2pm->D-ala) (middle of chain) | periplasm | 3.4.17.13 | k141_208_127 or k141_208_15 or k141_65_379 or k141_65_67 or k141_80_18 | -
Murein crosslinking transpeptidase 1B:(A2pm->A2pm) (periplasm) | Two linked disacharide pentapeptide murein units (uncrosslinked, middle of chain) → D-Alanyl-D-alanine + Two disacharide linked murein units, pentapeptide corsslinked tripeptide (A2pm->A2pm) (middle of chain) | periplasm | - | k141_105_312 or k141_176_53 or k141_208_127 or k141_52_161 or k141_65_67 | -
Murein L,D-carboxypeptidase (murein5px3p) (periplasm) | H2O + Two disacharide linked murein units, pentapeptide corsslinked tripeptide (A2pm->A2pm) (middle of chain) → D-Alanyl-D-alanine + Two disacharide linked murein units, tripeptide crosslinked tripeptide (A2pm->A2pm) (middle of chain) | periplasm | 3.4.17.13 | k141_208_127 or k141_208_15 or k141_65_379 or k141_65_67 or k141_80_18 | -
Murein D,D-carboxypeptidase (murein5p5p) (periplasm) | H2O + Two linked disacharide pentapeptide murein units (uncrosslinked, middle of chain) → D-Alanine + Two linked disacharide pentapeptide and tetrapeptide murein units (uncrosslinked, middle of chain) | periplasm | 3.4.16.4 | k141_155_165 or k141_169_70 or k141_176_50 or k141_192_119 or k141_208_40 or k141_31_9 | -
Murein D,D-carboxypeptidase (murein5p4p) (periplasm) | H2O + Two linked disacharide pentapeptide and tetrapeptide murein units (uncrosslinked, middle of chain) → D-Alanine + Two linked disacharide tetrapeptide murein units (uncrosslinked, middle of chain) | periplasm | 3.4.16.4 | k141_155_165 or k141_169_70 or k141_176_50 or k141_192_119 or k141_208_40 or k141_31_9 | -
Murein L,D-carboxypeptidase (murein4p4p) (periplasm) | H2O + Two linked disacharide tetrapeptide murein units (uncrosslinked, middle of chain) → D-Alanine + Two linked disacharide tetrapeptide and tripeptide murein units (uncrosslinked, middle of chain) | periplasm | 3.4.17.13 | k141_208_127 or k141_208_15 or k141_65_379 or k141_65_67 or k141_80_18 | -
Murein L,D-carboxypeptidase (murein4p3p) (periplasm) | H2O + Two linked disacharide tetrapeptide and tripeptide murein units (uncrosslinked, middle of chain) → D-Alanine + Two linked disacharide tripeptide murein units (uncrosslinked, middle of chain) | periplasm | 3.4.17.13 | k141_208_127 or k141_208_15 or k141_65_379 or k141_65_67 or k141_80_18 | -
Murein L,D-carboxypeptidase (murein5p5p) (periplasm) | H2O + Two linked disacharide pentapeptide murein units (uncrosslinked, middle of chain) → D-Alanyl-D-alanine + Two linked disacharide pentapeptide and tripeptide murein units (uncrosslinked, middle of chain) | periplasm | 3.4.17.13 | k141_208_127 or k141_208_15 or k141_65_379 or k141_65_67 or k141_80_18 | -
Murein D,D-carboxypeptidase (murein5p3p) (periplasm) | H2O + Two linked disacharide pentapeptide and tripeptide murein units (uncrosslinked, middle of chain) → D-Alanine + Two linked disacharide tetrapeptide and tripeptide murein units (uncrosslinked, middle of chain) | periplasm | 3.4.16.4 | k141_155_165 or k141_169_70 or k141_176_50 or k141_192_119 or k141_208_40 or k141_31_9 | -
Murein polymerizing transglycosylase 2 (three linked units) | Two linked disacharide pentapeptide murein units (uncrosslinked, middle of chain) [periplasm] + Undecaprenyl-diphospho-N-acetylmuramoyl-(N-acetylglucosamine)-L-ala-D-glu-meso-2,6-diaminopimeloyl-D-ala-D-ala [cytosol] → H+ [cytosol] + Three linked disacharide pentapeptide murein units (uncrosslinked, middle of chain) [periplasm] + Undecaprenyl diphosphate [cytosol] | several | - | k141_105_312 or k141_3_71 or k141_52_161 or (k141_105_312 and k141_178_17) or (k141_178_17 and k141_3_71) or (k141_178_17 and k141_52_161) or (k141_105_254 and k141_105_312 and k141_178_17) or (k141_105_254 and k141_155_191 and k141_178_17) or (k141_105_254 and k141_178_17 and k141_3_71) or (k141_105_254 and k141_178_17 and k141_52_161) | -
Murein crosslinking transpeptidase 1A:(A2pm->D-ala) (periplasm) | Three linked disacharide pentapeptide murein units (uncrosslinked, middle of chain) → 2 D-Alanine + Three disacharide linked murein units (pentapeptide crosslinked tetrapeptide (A2pm->D-ala) tetrapeptide corsslinked tetrapeptide (A2pm->D-ala)) (middle of chain) | periplasm | - | k141_105_249 or k141_105_312 or k141_176_53 or k141_52_161 or (k141_105_249 and k141_105_312 and k141_176_53) or (k141_105_249 and k141_176_53 and k141_52_161) | -
Murein D,D-carboxypeptidase (murein5px4px4p) (periplasm) | H2O + Three disacharide linked murein units (pentapeptide crosslinked tetrapeptide (A2pm->D-ala) tetrapeptide corsslinked tetrapeptide (A2pm->D-ala)) (middle of chain) → D-Alanine + Three disacharide linked murein units (tetrapeptide crosslinked tetrapeptide (A2pm->D-ala) & tetrapeptide corsslinked tetrapeptide (A2pm->D-ala)) (middle of chain) | periplasm | 3.4.16.4 | k141_155_165 or k141_169_70 or k141_176_50 or k141_192_119 or k141_208_40 or k141_31_9 | -